Cardiolipin Biosynthesis CL(10:0/a-13:0/i-14:0/21:0) (SMP0601317)

Organism: Rattus norvegicus
Category: Metabolite Pathway / Metabolic
Propagated by homology from SMP0179456

Summary:
Cardiolipin (CL) is an important component of the inner mitochondrial membrane where it constitutes about 20% of the total lipid composition. It is essential for the optimal function of numerous enzymes that are involved in mitochondrial energy metabolism (Wikipedia). Cardiolipin biosynthesis occurs mainly in the mitochondria, but there also exists an alternative synthesis route for CDP-diacylglycerol that takes place in the endoplasmic reticulum. This second route may supplement this pathway. All membrane-localized enzymes are coloured dark green in the image. First, dihydroxyacetone phosphate (or glycerone phosphate) from glycolysis is used by the cytosolic enzyme glycerol-3-phosphate dehydrogenase [NAD(+)] to synthesize sn-glycerol 3-phosphate. Second, the mitochondrial outer membrane enzyme glycerol-3-phosphate acyltransferase esterifies an acyl-group to the sn-1 position of sn-glycerol 3-phosphate to form 1-acyl-sn-glycerol 3-phosphate (lysophosphatidic acid or LPA). Third, the enzyme 1-acyl-sn-glycerol-3-phosphate acyltransferase converts LPA into phosphatidic acid (PA or 1,2-diacyl-sn-glycerol 3-phosphate) by esterifying an acyl-group to the sn-2 position of the glycerol backbone. PA is then transferred to the inner mitochondrial membrane to continue cardiolipin synthesis. Fourth, magnesium-dependent phosphatidate cytidylyltransferase catalyzes the conversion of PA into CDP-diacylglycerol. Fifth, CDP-diacylglycerol--glycerol-3-phosphate 3-phosphatidyltransferase synthesizes phosphatidylglycerophosphate (PGP). Sixth, phosphatidylglycerophosphatase and protein-tyrosine phosphatase dephosphorylates PGP to form phosphatidylglycerol (PG). Last, cardiolipin synthase catalyzes the synthesis of cardiolipin by transferring a phosphatidyl group from a second CDP-diacylglycerol to PG. It requires a divalent metal cation cofactor.

References:
PMID 15057822, PMID 22673903, PMID 15489334, PMID 15632090